# Viral life cycle - HIV-1 - Helicobacter pylori Rif2
KEGG pathway hei03250
Organism: Helicobacter pylori Rif2 (Prokaryotes > Bacteria > Campylobacterota > Helicobacter)
Genes are placed on KEGG's reference pathway by orthology. The organism may not use every step.
Only part of this genome's gene assignments is listed here.
Class: Genetic Information Processing > Information processing in viruses

Genes
  C730_07470: peptidyl-prolyl cis-trans isomerase B, cyclosporin-type rotamase (ppi) [K03767; EC 5.2.1.8]
